Cardiolipin Biosynthesis CL(i-13:0/i-14:0/18:0/18:0) (SMP0561073)

Organism: Bos taurus
Category: Metabolite Pathway / Metabolic
Propagated by homology from SMP0391216

Summary:
Cardiolipin (CL) is an important component of the inner mitochondrial membrane where it constitutes about 20% of the total lipid composition. It is essential for the optimal function of numerous enzymes that are involved in mitochondrial energy metabolism (Wikipedia). Cardiolipin biosynthesis occurs mainly in the mitochondria, but there also exists an alternative synthesis route for CDP-diacylglycerol that takes place in the endoplasmic reticulum. This second route may supplement this pathway. All membrane-localized enzymes are coloured dark green in the image. First, dihydroxyacetone phosphate (or glycerone phosphate) from glycolysis is used by the cytosolic enzyme glycerol-3-phosphate dehydrogenase [NAD(+)] to synthesize sn-glycerol 3-phosphate. Second, the mitochondrial outer membrane enzyme glycerol-3-phosphate acyltransferase esterifies an acyl-group to the sn-1 position of sn-glycerol 3-phosphate to form 1-acyl-sn-glycerol 3-phosphate (lysophosphatidic acid or LPA). Third, the enzyme 1-acyl-sn-glycerol-3-phosphate acyltransferase converts LPA into phosphatidic acid (PA or 1,2-diacyl-sn-glycerol 3-phosphate) by esterifying an acyl-group to the sn-2 position of the glycerol backbone. PA is then transferred to the inner mitochondrial membrane to continue cardiolipin synthesis. Fourth, magnesium-dependent phosphatidate cytidylyltransferase catalyzes the conversion of PA into CDP-diacylglycerol. Fifth, CDP-diacylglycerol--glycerol-3-phosphate 3-phosphatidyltransferase synthesizes phosphatidylglycerophosphate (PGP). Sixth, phosphatidylglycerophosphatase and protein-tyrosine phosphatase dephosphorylates PGP to form phosphatidylglycerol (PG). Last, cardiolipin synthase catalyzes the synthesis of cardiolipin by transferring a phosphatidyl group from a second CDP-diacylglycerol to PG. It requires a divalent metal cation cofactor.

Proteins:
Glycerol-3-phosphate dehydrogenase [NAD(+)], cytoplasmic (GPD1, Q5EA88); Glycerol-3-phosphate dehydrogenase [NAD(+)], cytoplasmic (GPD1, Q2HJE6); Phosphatidate cytidylyltransferase 2 (CDS2, A0JNC1); CDP-diacylglycerol--glycerol-3-phosphate 3-phosphatidyltransferase, mitochondrial (PGS1, Q2KJ28); Glycerol-3-phosphate acyltransferase; 1-Acyl-sn-glycerol-3-phosphate acyltransferase epsilon; Phosphatidylglycerophosphatase and protein-tyrosine phosphatase 1; Cardiolipin synthase

Genes in the diagram:
GPAM, AGPAT4, PTPMT1, CRLS1

Metabolites:
CDP-DG(18:0/18:0); CDP-DG(i-13:0/i-14:0); Coenzyme A; Cytidine monophosphate; Cytidine triphosphate; Dihydroxyacetone phosphate; Glycerol 3-phosphate; Hydrogen Ion; Isotetradecanoyl-CoA; Isotridecanoyl-CoA; LysoPA(i-13:0/0:0); NAD; NADH; PA(i-13:0/i-14:0); PG(16:0/16:0); PGP(i-13:0/i-14:0); Phosphate; Pyrophosphate; Water

Reactions among these elements:
1. Dihydroxyacetone phosphate + NADH => Glycerol 3-phosphate + NAD; catalysed by Glycerol-3-phosphate dehydrogenase [NAD(+)], cytoplasmic (GPD1)
2. Isotridecanoyl-CoA + Glycerol 3-phosphate => Coenzyme A + LysoPA(i-13:0/0:0); catalysed by Glycerol-3-phosphate acyltransferase
3. LysoPA(i-13:0/0:0) + Isotetradecanoyl-CoA => PA(i-13:0/i-14:0) + Coenzyme A; catalysed by 1-Acyl-sn-glycerol-3-phosphate acyltransferase epsilon
4. Cytidine triphosphate + PA(i-13:0/i-14:0) => Pyrophosphate + CDP-DG(i-13:0/i-14:0); catalysed by Phosphatidate cytidylyltransferase 2
5. CDP-DG(i-13:0/i-14:0) + Glycerol 3-phosphate => PGP(i-13:0/i-14:0) + Cytidine monophosphate; catalysed by CDP-diacylglycerol--glycerol-3-phosphate 3-phosphatidyltransferase, mitochondrial

References:
PMID 16305752, PMID 16276094, PMID 19393038